One subsystem of AGORA2 Escherichia coli KTE95, a genome-scale metabolic model of Escherichia coli KTE95, version 2.01: 24 reactions and 32 genes.

- cellobiose + Water => 2 D-glucose in the cytosol. 1,4-beta-D-Glucan glucohydrolase (EC 3.2.1.21), encoded by WP_000871518.1.
- Water + alpha-Methyl-D-glucoside <=> D-glucose + methanol in the cytosol. beta-glucosidase (methyl-alpha-D-glucoside) (EC 3.2.1.21), encoded by WP_000871518.1.
- Water + beta-Methylglucoside <=> D-glucose + methanol in the cytosol. beta-glucosidase (EC 3.2.1.21), encoded by WP_000871518.1.
- 2 Sucrose <=> 1F-beta-D-Fructosylsucrose + D-glucose in the cytosol. Sucrose:sucrose 1F-beta-D-fructosyltransferase, encoded by WP_001305916.1 or WGY_RS18065.
- ATP + cellobiose => 6-Phospho-beta-D-glucosyl-(1,4)-D-glucose + ADP + proton in the cytosol. beta-glucoside kinase, cellobiose kinase, encoded by WGY_RS17275 or WP_001116587.1.
- ADP alpha-D-glucoside(2-) => ADP + Glycogen + proton in the cytosol. glycogen synthase (ADPGlc) (EC 2.4.1.21), encoded by WGY_RS05220.
- Glycogen + hydrogenphosphate => D-Glucose 1-phosphate in the cytosol. glycogen phosphorylase, encoded by (WP_000081886.1 or WGY_RS05305) or (WGY_RS05225 or WP_000993450.1).
- 3-Phospho-D-glyceroyl phosphate + D-Glucose 1-phosphate <=> 3-Phospho-D-glycerate + Alpha-D-Glucose 1,6-bisphosphate in the cytosol. 3 phospho D glyceroyl phosphate alpha D glucose 1 phosphate 6 phosphotransferase, encoded by WGY_RS02610.
- maltopentaose + hydrogenphosphate <=> D-Glucose 1-phosphate + Maltotetraose in the cytosol. Maltodextrin phosphorylase (maltopentaose) (EC 2.4.1.1), encoded by WP_000081886.1 or WGY_RS05305.
- Maltohexaose + hydrogenphosphate <=> D-Glucose 1-phosphate + maltopentaose in the cytosol. Maltodextrin phosphorylase (maltohexaose) (EC 2.4.1.1), encoded by WGY_RS05305 or WP_000081886.1.
- maltoheptaose + hydrogenphosphate <=> D-Glucose 1-phosphate + Maltohexaose in the cytosol. Maltodextrin phosphorylase (maltoheptaose) (EC 2.4.1.1), encoded by WP_000081886.1 or WGY_RS05305.
- Maltose + Maltohexaose => D-glucose + maltoheptaose in the cytosol. Amylomaltase (maltohexaose) (EC 2.4.1.25), encoded by WGY_RS05310.
- Maltose + maltopentaose => D-glucose + Maltohexaose in the cytosol. Amylomaltase (maltopentaose) (EC 2.4.1.25), encoded by WGY_RS05310.
- Maltose + Maltotetraose => D-glucose + maltopentaose in the cytosol. Amylomaltase (maltotetraose) (EC 2.4.1.25), encoded by WGY_RS05310.
- Water + Maltose 6-phosphate => D-Glucose 6-phosphate + D-glucose in the cytosol. maltose-6-phosphate hydrolase (EC 3.2.1.122), encoded by WGY_RS03745.
- D-Glucose 6-phosphate + UDPglucose => proton + alpha,alpha-Trehalose 6-phosphate + UDP in the cytosol. alpha,alpha-trehalose-phosphate synthase (UDP-forming) (EC 2.4.1.15), encoded by WGY_RS13280.
- Water + alpha,alpha-Trehalose 6-phosphate => D-Glucose 6-phosphate + D-glucose in the cytosol. trehalose-6-phosphate hydrolase (EC 3.2.1.93), encoded by WGY_RS00980.
- Water + alpha,alpha-Trehalose 6-phosphate => hydrogenphosphate + Trehalose in the cytosol. trehalose-phosphatase (EC 3.1.3.12), encoded by WGY_RS13275.
- Trehalose <=> Maltose in the cytosol. maltose trehalose isomerase (EC 5.4.99.16), encoded by WGY_RS07800 or WP_000073262.1.
- Maltose + maltotriose => D-glucose + Maltotetraose in the cytosol. Amylomaltase (maltotriose) (EC 2.4.1.25), encoded by WGY_RS05310.
- Water + Maltose => 2 D-glucose in the cytosol. Alpha-Glucosidase (EC 3.2.1.20), encoded by (WP_000695464.1 or WP_001545058.1 or WP_000854251.1 or WGY_RS18840) or WGY_RS21225.
- Acetyl-CoA + Maltose <=> Acetyl-maltose + Coenzyme A in the cytosol. maltose O-acetyltransferase (EC 2.3.1.79), encoded by WP_000102564.1 or WGY_RS20940.
- Water + Trehalose => 2 D-glucose in the cytosol. Alpha, Alpha-Trehalase (EC 3.2.1.28), encoded by (WP_000934216.1 or WP_001544529.1 or WGY_RS16685) or WGY_RS04660 or (WP_000945908.1 or WGY_RS14660).
- Water + UDPglucose => D-Glucose 1-phosphate + 2 proton + UMP in the cytosol. UDPglucose Pyrophosphohydrolase (EC 3.6.1.45, 3.6.1.8, 3.6.1.9), encoded by WGY_RS20835.

Subsystem: Starch and sucrose metabolism